iCN718 strain model 470.3362: Thiamine metabolism
Organism: Acinetobacter baumannii strain 470.3362
9 reactions and 8 genes.

1. Thiaminase (TMN), EC 3.5.99.2
   H2O + Thiamin ⇌ 4-Amino-5-hydroxymethyl-2-methylpyrimidine + 4-Methyl-5-(2-hydroxyethyl)-thiazole + H+  (cytosol)
   Genes: ABAYE0200

2. Hydroxymethylpyrimidine kinase (ATP) (HMPK1), EC 2.7.1.49
   4-Amino-5-hydroxymethyl-2-methylpyrimidine + ATP C10H12N5O13P3 → 4-Amino-2-methyl-5-phosphomethylpyrimidine + ADP C10H12N5O10P2 + H+  (cytosol)
   Genes: ABAYE2989

3. Phosphomethylpyrimidine kinase (PMPK), EC 2.7.4.7
   4-Amino-2-methyl-5-phosphomethylpyrimidine + ATP C10H12N5O13P3 → 2-Methyl-4-amino-5-hydroxymethylpyrimidine diphosphate + ADP C10H12N5O10P2  (cytosol)
   Genes: ABAYE2989

4. Thiamine-phosphate diphosphorylase (TMPPP), EC 2.5.1.3
   2-Methyl-4-amino-5-hydroxymethylpyrimidine diphosphate + 4-Methyl-5-(2-phosphoethyl)-thiazole + H+ → Diphosphate + Thiamin monophosphate  (cytosol)
   Genes: ABAYE1010

5. Thiamine-phosphate kinase (TMPK), EC 2.7.4.16
   ATP C10H12N5O13P3 + Thiamin monophosphate → ADP C10H12N5O10P2 + Thiamine diphosphate  (cytosol)
   Genes: ABAYE0093

6. Thiamin pyrophosphatase (TDP), EC 3.6.1, 3.6.1.-, 3.6.1.15
   H2O + Thiamine diphosphate ⇌ H+ + Phosphate + Thiamin monophosphate  (cytosol)
   Genes: ABAYE3296

7. Hydroxyethylthiazole kinase (HETZK), EC 2.7.1.50
   4-Methyl-5-(2-hydroxyethyl)-thiazole + ATP C10H12N5O13P3 ⇌ 4-Methyl-5-(2-phosphoethyl)-thiazole + ADP C10H12N5O10P2 + H+  (cytosol)
   Genes: ABAYE1466

8. TBT
   5-amino-1-(5-phospho-D-ribosyl)imidazole → 4-Amino-5-hydroxymethyl-2-methylpyrimidine  (cytosol)
   Genes: ABAYE3518

9. DAAO
   Glycine ⇌ Iminoglycine  (cytosol)
   Genes: ABAYE2910